Pathway: Metabolic pathways - Mycolicibacterium diernhoferi (part 5 of 9)
KEGG pathway mdf01100
Organism: Mycolicibacterium diernhoferi (Prokaryotes > Bacteria > Actinomycetota > Mycolicibacterium)
The steps and any description are KEGG's general ones. This genome's genes are matched to them by orthology.

## Menaquinone biosynthesis, chorismate (+ polyprenyl-PP) => menaquinol (module M00116, partly present)
Step 8: 1,4-Dihydroxy-2-naphthoate + all-trans-Polyprenyl diphosphate <=> Demethylmenaquinol. all-trans-Polyprenyl diphosphate + 1,4-Dihydroxy-2-naphthoate <=> Demethylmenaquinol + Diphosphate + CO2 (R10757, EC 2.5.1.74). Catalysed by 1,4-dihydroxy-2-naphthoate polyprenyltransferase: K0O62_04525.
Step 9: Demethylmenaquinol <=> Menaquinol. Demethylmenaquinol + S-Adenosyl-L-methionine <=> Menaquinol + S-Adenosyl-L-homocysteine (R09736, EC 2.1.1.163). Catalysed by demethylmenaquinone methyltransferase / 2-methoxy-6-polyprenyl-1,4-benzoquinol methylase: K0O62_04805.

## Methionine biosynthesis, aspartate => homoserine => methionine (module M00017, partly present)
Step 1: L-Aspartate <=> 4-Phospho-L-aspartate. Reaction R00480 (K0O62_26785), as in step 1 of module M00016.
Step 2: 4-Phospho-L-aspartate <=> L-Aspartate 4-semialdehyde. Reaction R02291 (K0O62_26780), as in step 2 of module M00016.
Step 3: L-Aspartate 4-semialdehyde <=> L-Homoserine. Reaction R01773 (K0O62_21215), as in step 3 of module M00018. Alternatively: Reaction R01775 (K0O62_21215), as in step 3 of module M00018.
Step 4: L-Homoserine <=> O-Succinyl-L-homoserine. Succinyl-CoA + L-Homoserine <=> CoA + O-Succinyl-L-homoserine (R01777, EC 2.3.1.46). Catalysed by homoserine O-acetyltransferase/O-succinyltransferase: K0O62_07295.
Step 5: O-Succinyl-L-homoserine <=> L-Cystathionine. O-Succinyl-L-homoserine + L-Cysteine <=> L-Cystathionine + Succinate (R03260, EC 2.5.1.48). Catalysed by cystathionine gamma-synthase: K0O62_22560.
Step 6: From the product of step 3: L-Homoserine <=> O-Phospho-L-homoserine. Reaction R01771 (thrB), as in step 4 of module M00018.
Step 7: O-Phospho-L-homoserine <=> L-Cystathionine. Reaction R13363. No gene is listed for this step.
Step 8: L-Cystathionine <=> L-Homocysteine. Reaction R01286. No gene is listed for this step.
Step 9: L-Homocysteine <=> L-Methionine. 5-Methyltetrahydrofolate + L-Homocysteine <=> Tetrahydrofolate + L-Methionine (R00946, EC 2.1.1.13). Catalysed by 5-methyltetrahydrofolate--homocysteine methyltransferase: metH (K0O62_14350).

## Tryptophan biosynthesis, chorismate => tryptophan (module M00023, partly present)
Step 1: Chorismate <=> Anthranilate. Chorismate + Ammonia <=> Anthranilate + Pyruvate + H2O (R00985, EC 4.1.3.27). Catalysed by anthranilate synthase component I: K0O62_14210. Alternatively: Chorismate + L-Glutamine <=> Anthranilate + Pyruvate + L-Glutamate (R00986, EC 4.1.3.27). Catalysed by anthranilate synthase component I: K0O62_14210.
Step 2: Anthranilate <=> N-(5-Phospho-D-ribosyl)anthranilate. N-(5-Phospho-D-ribosyl)anthranilate + Diphosphate <=> Anthranilate + 5-Phospho-alpha-D-ribose 1-diphosphate (R01073, EC 2.4.2.18). Catalysed by anthranilate phosphoribosyltransferase: trpD (K0O62_17820).
Step 3: N-(5-Phospho-D-ribosyl)anthranilate <=> 1-(2-Carboxyphenylamino)-1-deoxy-D-ribulose 5-phosphate (R03509, EC 5.3.1.24). Catalysed by phosphoribosyl isomerase A: priA.
Step 4: 1-(2-Carboxyphenylamino)-1-deoxy-D-ribulose 5-phosphate <=> Indoleglycerol phosphate. 1-(2-Carboxyphenylamino)-1-deoxy-D-ribulose 5-phosphate <=> Indoleglycerol phosphate + CO2 + H2O (R03508, EC 4.1.1.48). Catalysed by indole-3-glycerol phosphate synthase: trpC (K0O62_14220).
Step 5: Indoleglycerol phosphate <=> L-Tryptophan. L-Serine + Indoleglycerol phosphate <=> L-Tryptophan + D-Glyceraldehyde 3-phosphate + H2O (R02722, EC 4.2.1.20). Catalysed by tryptophan synthase alpha chain: trpA (K0O62_14230); tryptophan synthase beta chain: trpB (K0O62_14225); tryptophan synthase beta chain: K0O62_14835.

## De novo pyrimidine biosynthesis, glutamine (+ PRPP) => UMP (module M00051, partly present)
Step 1: L-Glutamine <=> Carbamoyl phosphate. Reaction R00575 (carB, carA), as in step 2 of module M00978.
Step 2: Carbamoyl phosphate <=> N-Carbamoyl-L-aspartate. Carbamoyl phosphate + L-Aspartate <=> Orthophosphate + N-Carbamoyl-L-aspartate (R01397, EC 2.1.3.2). Catalysed by aspartate carbamoyltransferase catalytic subunit: K0O62_13235.
Step 3: N-Carbamoyl-L-aspartate <=> (S)-Dihydroorotate. (S)-Dihydroorotate + H2O <=> N-Carbamoyl-L-aspartate (R01993, EC 3.5.2.3). Catalysed by dihydroorotase: K0O62_13240.
Step 4: (S)-Dihydroorotate <=> Orotate. (S)-Dihydroorotate + Quinone <=> Orotate + Hydroquinone (R01868, EC 1.3.5.2). Catalysed by dihydroorotate dehydrogenase: K0O62_14280.
Step 5: Orotate + 5-Phospho-alpha-D-ribose 1-diphosphate <=> Orotidine 5'-phosphate. Orotidine 5'-phosphate + Diphosphate <=> Orotate + 5-Phospho-alpha-D-ribose 1-diphosphate (R01870, EC 2.4.2.10). Catalysed by orotate phosphoribosyltransferase: K0O62_28055.
Step 6: Orotidine 5'-phosphate <=> UMP. Orotidine 5'-phosphate <=> UMP + CO2 (R00965, EC 4.1.1.23). Catalysed by orotidine-5'-phosphate decarboxylase: pyrF (K0O62_13260).

## F420 biosynthesis, archaea (module M00378, partly present)
Step 1: 5-Amino-6-(1-D-ribitylamino)uracil <=> 5-Amino-5-(4-hydroxybenzyl)-6-(D-ribitylimino)-5,6-dihydrouracil. 5-Amino-6-(1-D-ribitylamino)uracil + L-Tyrosine + S-Adenosyl-L-methionine <=> 5-Amino-5-(4-hydroxybenzyl)-6-(D-ribitylimino)-5,6-dihydrouracil + Iminoglycine + L-Methionine + 5'-Deoxyadenosine (R12161, EC 2.5.1.147). Catalysed by FO synthase: K0O62_21950.
Step 2: 5-Amino-5-(4-hydroxybenzyl)-6-(D-ribitylimino)-5,6-dihydrouracil <=> 7,8-Didemethyl-8-hydroxy-5-deazariboflavin. 5-Amino-5-(4-hydroxybenzyl)-6-(D-ribitylimino)-5,6-dihydrouracil + S-Adenosyl-L-methionine <=> 7,8-Didemethyl-8-hydroxy-5-deazariboflavin + Ammonia + L-Methionine + 5'-Deoxyadenosine (R12162, EC 4.3.1.32). Catalysed by FO synthase: K0O62_21950.
Step 3: New starting compound: (2S)-2-Phospholactate <=> (2S)-Lactyl-2-diphospho-5'-guanosine. (2S)-2-Phospholactate + GTP <=> (2S)-Lactyl-2-diphospho-5'-guanosine + Diphosphate (R09397, EC 2.7.7.68). Catalysed by 2-phospho-L-lactate/phosphoenolpyruvate guanylyltransferase: cofC (K0O62_10745).
Step 4: (2S)-Lactyl-2-diphospho-5'-guanosine + 7,8-Didemethyl-8-hydroxy-5-deazariboflavin <=> Coenzyme F420-0. 7,8-Didemethyl-8-hydroxy-5-deazariboflavin + (2S)-Lactyl-2-diphospho-5'-guanosine <=> Coenzyme F420-0 + GMP (R09398, EC 2.7.8.28). Catalysed by LPPG:FO 2-phospho-L-lactate transferase: cofD (K0O62_07965).
Step 5: Coenzyme F420-0 <=> Coenzyme F420-1. Coenzyme F420-0 + GTP + L-Glutamate <=> Coenzyme F420-1 + GDP + Orthophosphate (R09399, EC 6.3.2.31). Catalysed by dehydro coenzyme F420 reductase / coenzyme F420-0:L-glutamate ligase / coenzyme F420-1:gamma-L-glutamate ligase: K0O62_07960.
Step 6: Coenzyme F420-1 <=> Coenzyme F420. Coenzyme F420-1 + GTP + L-Glutamate <=> Coenzyme F420 + GDP + Orthophosphate (R09400, EC 6.3.2.34). Catalysed by dehydro coenzyme F420 reductase / coenzyme F420-0:L-glutamate ligase / coenzyme F420-1:gamma-L-glutamate ligase: K0O62_07960.

## Thiamine biosynthesis, prokaryotes, AIR (+ DXP/glycine) => TMP/TPP (module M00895, partly present)
Step 1: Sulfur-carrier protein <=> Adenylyl-[sulfur-carrier protein]. Reaction R07459. No gene is listed for this step.
Step 2: Adenylyl-[sulfur-carrier protein] <=> Thiocarboxy-[sulfur-carrier protein]. Reaction R07461. No gene is listed for this step.
Step 3: New starting compound: Glycine <=> Iminoglycine. Glycine + Oxygen <=> Iminoglycine + Hydrogen peroxide (R07463, EC 1.4.3.19). Catalysed by glycine oxidase: thiO (K0O62_03725).
Step 4: 1-Deoxy-D-xylulose 5-phosphate + Iminoglycine + Thiocarboxy-[sulfur-carrier protein] <=> 2-[(2R,5Z)-2-Carboxy-4-methylthiazol-5(2H)-ylidene]ethyl phosphate. 1-Deoxy-D-xylulose 5-phosphate + Iminoglycine + Thiocarboxy-[sulfur-carrier protein] <=> 2-[(2R,5Z)-2-Carboxy-4-methylthiazol-5(2H)-ylidene]ethyl phosphate + Sulfur-carrier protein + 2 H2O (R10247, EC 2.8.1.10). Catalysed by thiazole synthase: K0O62_03735.
Step 5: 2-[(2R,5Z)-2-Carboxy-4-methylthiazol-5(2H)-ylidene]ethyl phosphate <=> 2-(2-Carboxy-4-methylthiazol-5-yl)ethyl phosphate. Reaction R09977. No gene is listed for this step.
Step 6: New starting compound: Aminoimidazole ribotide <=> 4-Amino-2-methyl-5-(phosphooxymethyl)pyrimidine. Aminoimidazole ribotide + S-Adenosyl-L-methionine <=> 4-Amino-2-methyl-5-(phosphooxymethyl)pyrimidine + 5'-Deoxyadenosine + L-Methionine + Formate + CO (R03472, EC 4.1.99.17). Catalysed by phosphomethylpyrimidine synthase: thiC (K0O62_03825).
Step 7: 4-Amino-2-methyl-5-(phosphooxymethyl)pyrimidine <=> 4-Amino-5-hydroxymethyl-2-methylpyrimidine diphosphate. ATP + 4-Amino-2-methyl-5-(phosphooxymethyl)pyrimidine <=> ADP + 4-Amino-5-hydroxymethyl-2-methylpyrimidine diphosphate (R04509, EC 2.7.4.7). Catalysed by hydroxymethylpyrimidine/phosphomethylpyrimidine kinase: thiD (K0O62_03820).
Step 8: 4-Amino-5-hydroxymethyl-2-methylpyrimidine diphosphate + 2-(2-Carboxy-4-methylthiazol-5-yl)ethyl phosphate <=> Thiamin monophosphate. 4-Amino-5-hydroxymethyl-2-methylpyrimidine diphosphate + 2-(2-Carboxy-4-methylthiazol-5-yl)ethyl phosphate <=> Thiamin monophosphate + Diphosphate + CO2 (R10712, EC 2.5.1.3). Catalysed by thiamine-phosphate pyrophosphorylase: thiE (K0O62_03720).
Step 9: Thiamin monophosphate <=> Thiamin diphosphate. ATP + Thiamin monophosphate <=> ADP + Thiamin diphosphate (R00617, EC 2.7.4.16). Catalysed by thiamine-monophosphate kinase: K0O62_10775.

## Glyoxylate cycle (module M00012, partly present)
Step 1: Acetyl-CoA + Oxaloacetate <=> Citrate. Reaction R00351 (K0O62_24230, K0O62_24250), as in step 1 of module M00009.
Step 2: Citrate <=> cis-Aconitate. Reaction R01325 (acnA), as in step 2 of module M00009.
Step 3: cis-Aconitate <=> Isocitrate. Reaction R01900 (acnA), as in step 2 of module M00009.
Step 4: Isocitrate <=> Glyoxylate. Isocitrate <=> Succinate + Glyoxylate (R00479, EC 4.1.3.1). Catalysed by isocitrate/methylisocitrate lyase: aceA (K0O62_04150), aceA (K0O62_16580).
Step 5: Acetyl-CoA + Glyoxylate <=> (S)-Malate. (S)-Malate + CoA <=> Acetyl-CoA + H2O + Glyoxylate (R00472, EC 2.3.3.9). Catalysed by malate synthase: K0O62_16195.
Step 6: (S)-Malate <=> Oxaloacetate. Reaction R00342. No gene is listed for this step.

## Trehalose biosynthesis, D-glucose-1P => trehalose (module M00565, partly present)
Step 1: D-Glucose 1-phosphate <=> ADP-glucose. Reaction R00948 (glgC), as in step 3 of module M00854.
Step 2: ADP-glucose <=> Amylose. Reaction R02421. No gene is listed for this step.
Step 3: Amylose <=> Starch. Reaction R02110 (glgB, K0O62_10490), as in step 5 of module M00854.
Step 4: Starch <=> Maltodextrin. Starch + n H2O <=> (n+1) Maltodextrin (R11261, EC 3.2.1.68). Catalysed by isoamylase: glgX (K0O62_02280), glgX (K0O62_14045).
Step 5: Maltodextrin <=> 1-alpha-D-[(1->4)-alpha-D-Glucosyl](n-1)-alpha-D-glucopyranoside (R01824, EC 5.4.99.15). Catalysed by (1->4)-alpha-D-glucan 1-alpha-D-glucosylmutase: treY (K0O62_14040).
Step 6: 1-alpha-D-[(1->4)-alpha-D-Glucosyl](n-1)-alpha-D-glucopyranoside <=> alpha,alpha-Trehalose. 1-alpha-D-[(1->4)-alpha-D-Glucosyl](n-1)-alpha-D-glucopyranoside + H2O <=> alpha,alpha-Trehalose + Maltodextrin (R11256, EC 3.2.1.141). Catalysed by maltooligosyltrehalose trehalohydrolase: treZ (K0O62_14035).

## Methylcitrate cycle (module M00982, partly present)
Step 1: Oxaloacetate + Propanoyl-CoA <=> 2-Methylcitrate. Reaction R00931. No gene is listed for this step.
Step 2: 2-Methylcitrate <=> 2-Methyl-trans-aconitate. Reaction R11263. No gene is listed for this step.
Step 3: 2-Methyl-trans-aconitate <=> (Z)-But-2-ene-1,2,3-tricarboxylate. Reaction R11264. No gene is listed for this step.
Step 4: (Z)-But-2-ene-1,2,3-tricarboxylate <=> (2S,3R)-3-Hydroxybutane-1,2,3-tricarboxylate. (2S,3R)-3-Hydroxybutane-1,2,3-tricarboxylate <=> (Z)-But-2-ene-1,2,3-tricarboxylate + H2O (R04425, EC 4.2.1.99). Catalysed by aconitate hydratase A / 2-methylisocitrate dehydratase: acnA.
Step 5: (2S,3R)-3-Hydroxybutane-1,2,3-tricarboxylate <=> Succinate. (2S,3R)-3-Hydroxybutane-1,2,3-tricarboxylate <=> Pyruvate + Succinate (R00409, EC 4.1.3.30). Catalysed by isocitrate/methylisocitrate lyase: aceA.
Step 6: Succinate <=> Fumarate. Reaction R02164 (K0O62_02080, sdhA, K0O62_21245, K0O62_02075, K0O62_07400, K0O62_21240, sdhC, K0O62_21250, K0O62_07410), as in step 8 of module M00009.
Step 7: Fumarate <=> (S)-Malate. Reaction R01082 (K0O62_22455), as in step 9 of module M00009.
Step 8: (S)-Malate <=> Oxaloacetate. Reaction R00361 (mqo), as in step 10 of module M00009.

## Pantothenate biosynthesis, valine/L-aspartate => pantothenate (module M00119, partly present)
Step 1: L-Valine <=> 3-Methyl-2-oxobutanoic acid. Reaction R01214 (K0O62_17920), as in step 5 of module M00019.
Step 2: 3-Methyl-2-oxobutanoic acid <=> 2-Dehydropantoate. 5,10-Methylenetetrahydrofolate + 3-Methyl-2-oxobutanoic acid + H2O <=> Tetrahydrofolate + 2-Dehydropantoate (R01226, EC 2.1.2.11). Catalysed by 3-methyl-2-oxobutanoate hydroxymethyltransferase: panB (K0O62_18060).
Step 3: 2-Dehydropantoate <=> (R)-Pantoate. Reaction R02472. No gene is listed for this step.
Step 4: New starting compound: L-Aspartate <=> beta-Alanine. L-Aspartate <=> beta-Alanine + CO2 (R00489, EC 4.1.1.11, 4.1.1.15). Catalysed by aspartate 1-decarboxylase: K0O62_26240; glutamate decarboxylase: K0O62_06940.
Step 5: (R)-Pantoate + beta-Alanine <=> Pantothenate. ATP + (R)-Pantoate + beta-Alanine <=> AMP + Diphosphate + Pantothenate (R02473, EC 6.3.2.1). Catalysed by pantoate--beta-alanine ligase: panC (K0O62_26245).

## Purine degradation, xanthine => urea (module M00546, partly present)
Step 1: Xanthine <=> Urate. Xanthine + NAD+ + H2O <=> Urate + NADH + H+ (R02103, EC 1.17.1.4). Catalysed by xanthine dehydrogenase YagR molybdenum-binding subunit: K0O62_03185; xanthine dehydrogenase YagS FAD-binding subunit: K0O62_03190; xanthine dehydrogenase YagT iron-sulfur-binding subunit: K0O62_03195.
Step 2: Urate <=> 5-Hydroxyisourate. Reaction R02106 or R09514. No gene is listed for this step.
Step 3: 5-Hydroxyisourate <=> 5-Hydroxy-2-oxo-4-ureido-2,5-dihydro-1H-imidazole-5-carboxylate. Reaction R06601. No gene is listed for this step.
Step 4: 5-Hydroxy-2-oxo-4-ureido-2,5-dihydro-1H-imidazole-5-carboxylate <=> (S)-Allantoin. 5-Hydroxy-2-oxo-4-ureido-2,5-dihydro-1H-imidazole-5-carboxylate <=> (S)-Allantoin + CO2 (R06604, EC 4.1.1.97). Catalysed by 2-oxo-4-hydroxy-4-carboxy-5-ureidoimidazoline decarboxylase: K0O62_26350.
Step 5: (S)-Allantoin <=> Allantoate. (S)-Allantoin + H2O <=> Allantoate (R02425, EC 3.5.2.5). Catalysed by allantoinase: puuE (K0O62_24610).
Step 6: Allantoate <=> Urea. Allantoate + H2O <=> (S)-Ureidoglycolate + Urea (R02422, EC 3.5.3.4). Catalysed by allantoicase: alc (K0O62_24605).

## Molybdenum cofactor biosynthesis, GTP => molybdenum cofactor (module M00880, partly present)
Step 1: GTP <=> (8S)-3',8-Cyclo-7,8-dihydroguanosine 5'-triphosphate. GTP + S-Adenosyl-L-methionine + Reduced acceptor <=> (8S)-3',8-Cyclo-7,8-dihydroguanosine 5'-triphosphate + 5'-Deoxyadenosine + L-Methionine + Acceptor (R09394, EC 4.1.99.22). Catalysed by GTP 3',8-cyclase: moaA (K0O62_24370).
Step 2: (8S)-3',8-Cyclo-7,8-dihydroguanosine 5'-triphosphate <=> Precursor Z. (8S)-3',8-Cyclo-7,8-dihydroguanosine 5'-triphosphate + H2O <=> Precursor Z + Diphosphate (R11372, EC 4.6.1.17). Catalysed by cyclic pyranopterin monophosphate synthase: moaC (K0O62_24395).
Step 3: Precursor Z <=> Molybdopterin. Precursor Z + 2 Thiocarboxy-[sulfur-carrier protein] <=> Molybdopterin + 2 Sulfur-carrier protein (R09395, EC 2.8.1.12). Catalysed by molybdopterin synthase catalytic subunit: K0O62_24385.
Step 4: Molybdopterin <=> Adenylated molybdopterin. Reaction R09726. No gene is listed for this step.
Step 5: Adenylated molybdopterin <=> Molybdoenzyme molybdenum cofactor. Adenylated molybdopterin + Molybdate <=> Molybdoenzyme molybdenum cofactor + AMP + H2O (R09735, EC 2.10.1.1). Catalysed by molybdopterin molybdotransferase: K0O62_03980, K0O62_23470.

## Adenine ribonucleotide degradation, AMP => Urate (module M00958, partly present)
Step 1: AMP <=> IMP. Reaction R00181. No gene is listed for this step.
Step 2: IMP <=> Inosine. Reaction R01126. No gene is listed for this step.
Step 3: From the substrate of step 1: AMP <=> Adenosine. Reaction R00183. No gene is listed for this step.
Step 4: Adenosine <=> Inosine. Adenosine + H2O <=> Inosine + Ammonia (R01560, EC 3.5.4.4). Catalysed by adenosine deaminase: K0O62_07430; purine-nucleoside/S-methyl-5'-thioadenosine phosphorylase / adenosine deaminase: pgeF (K0O62_17645).
Step 5: Inosine <=> Hypoxanthine. Inosine + Orthophosphate <=> Hypoxanthine + alpha-D-Ribose 1-phosphate (R01863, EC 2.4.2.1). Catalysed by purine-nucleoside phosphorylase: K0O62_07485; purine-nucleoside/S-methyl-5'-thioadenosine phosphorylase / adenosine deaminase: pgeF; purine/pyrimidine-nucleoside phosphorylase: K0O62_04815.
Step 6: Hypoxanthine <=> Xanthine. Hypoxanthine + NAD+ + H2O <=> Xanthine + NADH + H+ (R01768, EC 1.17.1.4). Catalysed by xanthine dehydrogenase YagR molybdenum-binding subunit: K0O62_03185; xanthine dehydrogenase YagS FAD-binding subunit: K0O62_03190; xanthine dehydrogenase YagT iron-sulfur-binding subunit: K0O62_03195.
Step 7: Xanthine <=> Urate. Reaction R02103 (K0O62_03185, K0O62_03190, K0O62_03195), as in step 1 of module M00546.

## Phenylalanine biosynthesis, chorismate => phenylpyruvate => phenylalanine (module M00024, partly present)
Step 1: Chorismate <=> Prephenate (R01715, EC 5.4.99.5). Catalysed by chorismate mutase: K0O62_23705.
Step 2: Prephenate <=> Phenylpyruvate. Prephenate <=> Phenylpyruvate + H2O + CO2 (R01373, EC 4.2.1.51). Catalysed by prephenate dehydratase: pheA (K0O62_27750).
Step 3: Phenylpyruvate <=> L-Phenylalanine. L-Phenylalanine + 2-Oxoglutarate <=> Phenylpyruvate + L-Glutamate (R00694, EC 2.6.1.9). Catalysed by histidinol-phosphate aminotransferase: K0O62_00290, K0O62_06230, K0O62_14155, cobC, hisC.

## Tyrosine biosynthesis, chorismate => HPP => tyrosine (module M00025, partly present)
Step 1: Chorismate <=> Prephenate. Reaction R01715 (K0O62_23705), as in step 1 of module M00024.
Step 2: Prephenate <=> 3-(4-Hydroxyphenyl)pyruvate. Prephenate + NAD+ <=> 3-(4-Hydroxyphenyl)pyruvate + CO2 + NADH + H+ (R01728, EC 1.3.1.12). Catalysed by prephenate dehydrogenase: K0O62_27170.
Step 3: 3-(4-Hydroxyphenyl)pyruvate <=> L-Tyrosine. L-Tyrosine + 2-Oxoglutarate <=> 3-(4-Hydroxyphenyl)pyruvate + L-Glutamate (R00734, EC 2.6.1.9). Catalysed by histidinol-phosphate aminotransferase: K0O62_00290, K0O62_06230, K0O62_14155, cobC, hisC.

## Methionine degradation (module M00035, partly present)
Step 1: L-Methionine <=> S-Adenosyl-L-methionine. Orthophosphate + Diphosphate + S-Adenosyl-L-methionine <=> ATP + L-Methionine + H2O (R00177, EC 2.5.1.6). Catalysed by S-adenosylmethionine synthetase: metK (K0O62_13285).
Step 2: S-Adenosyl-L-methionine <=> S-Adenosyl-L-homocysteine. Reaction R04858. No gene is listed for this step.
Step 3: S-Adenosyl-L-homocysteine <=> L-Homocysteine. S-Adenosyl-L-homocysteine + H2O <=> Adenosine + L-Homocysteine (R00192, EC 3.13.2.1). Catalysed by adenosylhomocysteinase: ahcY (K0O62_08020).
Step 4: L-Serine + L-Homocysteine <=> L-Cystathionine. Reaction R01290 (K0O62_22770), as in step 1 of module M00338.

## C1-unit interconversion, prokaryotes (module M00140, partly present)
Step 1: Tetrahydrofolate <=> 5,10-Methylenetetrahydrofolate. 5,10-Methylenetetrahydrofolate + Glycine + H2O <=> Tetrahydrofolate + L-Serine (R00945, EC 2.1.2.1). Catalysed by glycine hydroxymethyltransferase: K0O62_22485.
Step 2: 5,10-Methylenetetrahydrofolate <=> 5,10-Methenyltetrahydrofolate. 5,10-Methylenetetrahydrofolate + NADP+ <=> 5,10-Methenyltetrahydrofolate + NADPH (R01220, EC 1.5.1.5). Catalysed by methylenetetrahydrofolate dehydrogenase (NADP+) / methenyltetrahydrofolate cyclohydrolase: K0O62_07270.
Step 3: 5,10-Methenyltetrahydrofolate <=> 10-Formyltetrahydrofolate. 5,10-Methenyltetrahydrofolate + H2O <=> 10-Formyltetrahydrofolate + H+ (R01655, EC 3.5.4.9). Catalysed by methylenetetrahydrofolate dehydrogenase (NADP+) / methenyltetrahydrofolate cyclohydrolase: K0O62_07270.
Step 4: 10-Formyltetrahydrofolate <=> Tetrahydrofolate. Reaction R00943. No gene is listed for this step.

## Isoleucine biosynthesis, pyruvate => 2-oxobutanoate (module M00535, partly present)
Step 1: Pyruvate <=> (R)-2-Methylmalate. Reaction R07399. No gene is listed for this step.
Step 2: (R)-2-Methylmalate <=> 2-Methylmaleate. (R)-2-Methylmalate <=> 2-Methylmaleate + H2O (R03896, EC 4.2.1.35). Catalysed by 3-isopropylmalate/(R)-2-methylmalate dehydratase large subunit: leuC; 3-isopropylmalate/(R)-2-methylmalate dehydratase small subunit: leuD.
Step 3: 2-Methylmaleate <=> D-erythro-3-Methylmalate. 2-Methylmaleate + H2O <=> D-erythro-3-Methylmalate (R03898, EC 4.2.1.35). Catalysed by 3-isopropylmalate/(R)-2-methylmalate dehydratase large subunit: leuC; 3-isopropylmalate/(R)-2-methylmalate dehydratase small subunit: leuD.
Step 4: D-erythro-3-Methylmalate <=> 2-Oxobutanoate. 2-Oxobutanoate + CO2 + NADH + H+ <=> D-erythro-3-Methylmalate + NAD+ (R00994, EC 1.1.1.85). Catalysed by 3-isopropylmalate dehydrogenase: K0O62_10675.

## Thiamine salvage pathway, HMP/HET => TMP (module M00899, partly present)
Step 1: 5-(2-Hydroxyethyl)-4-methylthiazole <=> 4-Methyl-5-(2-phosphooxyethyl)thiazole. Reaction R04448. No gene is listed for this step.
Step 2: New starting compound: 4-Amino-5-hydroxymethyl-2-methylpyrimidine <=> 4-Amino-2-methyl-5-(phosphooxymethyl)pyrimidine. ATP + 4-Amino-5-hydroxymethyl-2-methylpyrimidine <=> ADP + 4-Amino-2-methyl-5-(phosphooxymethyl)pyrimidine (R03471, EC 2.7.1.49). Catalysed by hydroxymethylpyrimidine/phosphomethylpyrimidine kinase: thiD.
Step 3: 4-Amino-2-methyl-5-(phosphooxymethyl)pyrimidine <=> 4-Amino-5-hydroxymethyl-2-methylpyrimidine diphosphate. Reaction R04509 (thiD), as in step 7 of module M00895.
Step 4: 4-Amino-5-hydroxymethyl-2-methylpyrimidine diphosphate + 4-Methyl-5-(2-phosphooxyethyl)thiazole <=> Thiamin monophosphate. 4-Amino-5-hydroxymethyl-2-methylpyrimidine diphosphate + 4-Methyl-5-(2-phosphooxyethyl)thiazole <=> Diphosphate + Thiamin monophosphate (R03223, EC 2.5.1.3). Catalysed by thiamine-phosphate pyrophosphorylase: thiE.

## GABA biosynthesis, eukaryotes, putrescine => GABA (module M00135, partly present)
Step 1: Putrescine <=> N-Acetylputrescine. Reaction R01156. No gene is listed for this step.
Step 2: N-Acetylputrescine <=> N4-Acetylaminobutanal. N-Acetylputrescine + H2O + Oxygen <=> N4-Acetylaminobutanal + Ammonia + Hydrogen peroxide (R04025, EC 1.4.3.4). Catalysed by monoamine oxidase: K0O62_08865.
Step 3: N4-Acetylaminobutanal <=> 4-Acetamidobutanoate. N4-Acetylaminobutanal + NAD+ + H2O <=> 4-Acetamidobutanoate + NADH + H+ (R05050, EC 1.2.1.3). Catalysed by aldehyde dehydrogenase (NAD+): K0O62_01210, K0O62_01915, K0O62_05635, K0O62_06800, K0O62_08225, K0O62_09855, K0O62_11205, K0O62_11505, K0O62_15880, K0O62_16080, K0O62_18985, K0O62_20445, K0O62_21545, K0O62_25055, K0O62_27350, K0O62_28330.
Step 4: 4-Acetamidobutanoate <=> 4-Aminobutanoate. Reaction R01987. No gene is listed for this step.

## Glycogen degradation, glycogen => glucose-6P (module M00855, partly present)
Step 1: Starch <=> D-Glucose 1-phosphate. Starch + Orthophosphate <=> Amylose + D-Glucose 1-phosphate (R02111, EC 2.4.1.1). Catalysed by glycogen phosphorylase: K0O62_12710, glgP (K0O62_21015); 4-alpha-glucanotransferase: malQ (K0O62_16415).
Step 2: D-Glucose 1-phosphate <=> D-Glucose 6-phosphate (R08639, EC 5.4.2.2). Catalysed by phosphoglucomutase: pgm.

## Further reactions
(25R)-3alpha,7alpha,12alpha-Trihydroxy-5beta-cholestan-26-oyl-CoA <=> (25S)-3alpha,7alpha,12alpha-Trihydroxy-5beta-cholestan-26-oyl-CoA (R08734, EC 5.1.99.4). Catalysed by alpha-methylacyl-CoA racemase: K0O62_22160.
(25R)-3alpha,7alpha-Dihydroxy-5beta-cholestanoyl-CoA <=> (25S)-3alpha,7alpha-Dihydroxy-5beta-cholestanoyl-CoA (R08739, EC 5.1.99.4). Catalysed by alpha-methylacyl-CoA racemase: K0O62_22160.
Obtusifoliol <=> 4alpha-Methyl-5alpha-ergosta-8,14,24(28)-trien-3beta-ol. Obtusifoliol + 3 [Reduced NADPH---hemoprotein reductase] + 3 Oxygen <=> 4alpha-Methyl-5alpha-ergosta-8,14,24(28)-trien-3beta-ol + Formate + 3 [Oxidized NADPH---hemoprotein reductase] + 4 H2O (R05731, EC 1.14.14.154). Catalysed by sterol 14alpha-demethylase: K0O62_25075.
3-Hydroxypropionyl-CoA <=> Propenoyl-CoA. 3-Hydroxypropionyl-CoA <=> Propenoyl-CoA + H2O (R03045, EC 4.2.1.17). Catalysed by enoyl-CoA hydratase: K0O62_05765, K0O62_10455, K0O62_13715, K0O62_19980, K0O62_22810; 3-hydroxyacyl-CoA dehydrogenase / enoyl-CoA hydratase / 3-hydroxybutyryl-CoA epimerase: K0O62_05025, K0O62_24485.
Propenoyl-CoA <=> Propanoyl-CoA. Propanoyl-CoA + NADP+ <=> Propenoyl-CoA + NADPH + H+ (R00919, EC 1.3.1.-). Catalysed by acrylyl-CoA reductase (NADPH): K0O62_05670.
2-Methylfumaryl-CoA <=> 3-Methylfumaryl-CoA (R09283, EC 5.4.1.3). Catalysed by 2-methylfumaryl-CoA isomerase: K0O62_11125.
3-Methylfumaryl-CoA <=> (3S)-Citramalyl-CoA. 3-Methylfumaryl-CoA + H2O <=> (3S)-Citramalyl-CoA (R09282, EC 4.2.1.153). Catalysed by 3-methylfumaryl-CoA hydratase: K0O62_00545.
Lanosterol <=> 4,4-Dimethyl-5alpha-cholesta-8,14,24-trien-3beta-ol. Lanosterol + 3 [Reduced NADPH---hemoprotein reductase] + 3 Oxygen <=> 4,4-Dimethyl-5alpha-cholesta-8,14,24-trien-3beta-ol + Formate + 3 [Oxidized NADPH---hemoprotein reductase] + 4 H2O (R05640, EC 1.14.14.154). Catalysed by sterol 14alpha-demethylase: K0O62_25075.
OPC8-CoA <=> trans-2-Enoyl-OPC8-CoA. OPC8-CoA + FAD <=> trans-2-Enoyl-OPC8-CoA + FADH2 (R07888, EC 1.3.3.6). Catalysed by acyl-CoA oxidase: K0O62_18715.
3-Oxo-OPC8-CoA <=> OPC6-CoA. OPC6-CoA + Acetyl-CoA <=> CoA + 3-Oxo-OPC8-CoA (R07891, EC 2.3.1.16). Catalysed by acetyl-CoA acyltransferase: K0O62_05555, K0O62_25755, K0O62_25830, K0O62_13075, K0O62_20620, K0O62_22215, K0O62_22860.
OPC6-CoA <=> trans-2-Enoyl-OPC6-CoA. OPC6-CoA + FAD <=> trans-2-Enoyl-OPC6-CoA + FADH2 (R07892, EC 1.3.3.6). Catalysed by acyl-CoA oxidase: K0O62_18715.
3-Oxo-OPC6-CoA <=> OPC4-CoA. OPC4-CoA + Acetyl-CoA <=> CoA + 3-Oxo-OPC6-CoA (R07895, EC 2.3.1.16). Catalysed by acetyl-CoA acyltransferase: K0O62_05555, K0O62_25755, K0O62_25830, K0O62_13075, K0O62_20620, K0O62_22215, K0O62_22860.
OPC4-CoA <=> trans-2-Enoyl-OPC4-CoA. OPC4-CoA + FAD <=> trans-2-Enoyl-OPC4-CoA + FADH2 (R07896, EC 1.3.3.6). Catalysed by acyl-CoA oxidase: K0O62_18715.
3-Oxo-OPC4-CoA <=> (+)-7-Isojasmonic acid CoA. (+)-7-Isojasmonic acid CoA + Acetyl-CoA <=> CoA + 3-Oxo-OPC4-CoA (R07899, EC 2.3.1.16). Catalysed by acetyl-CoA acyltransferase: K0O62_05555, K0O62_25755, K0O62_25830, K0O62_13075, K0O62_20620, K0O62_22215, K0O62_22860.
(2S)-Ethylmalonyl-CoA <=> (2R)-Ethylmalonyl-CoA (R09979, EC 5.1.99.1). Catalysed by methylmalonyl-CoA/ethylmalonyl-CoA epimerase: mce.
2-Oxoglutarate <=> L-Glutamate. L-Glutamate + NADP+ + H2O <=> 2-Oxoglutarate + Ammonia + NADPH + H+ (R00248, EC 1.4.1.13, 1.4.1.4). Catalysed by glutamate dehydrogenase (NADP+): gdhA (K0O62_23350); glutamate synthase (NADPH) large chain: gltB (K0O62_17535), gltB (K0O62_27885); glutamate synthase (NADPH) small chain: K0O62_17530, K0O62_27880.
D-Erythrose 4-phosphate + Glycerone phosphate <=> Sedoheptulose 1,7-bisphosphate. Sedoheptulose 1,7-bisphosphate <=> Glycerone phosphate + D-Erythrose 4-phosphate (R01829, EC 4.1.2.13). Catalysed by fructose-bisphosphate aldolase, class II: fbaA.
S-Adenosylmethioninamine <=> 5'-Methylthioadenosine. S-Adenosylmethioninamine + Putrescine <=> 5'-Methylthioadenosine + Spermidine (R01920, EC 2.5.1.16). Catalysed by spermidine synthase: K0O62_10565.
5'-Methylthioadenosine <=> S-Methyl-5-thio-D-ribose 1-phosphate. 5'-Methylthioadenosine + Orthophosphate <=> Adenine + S-Methyl-5-thio-D-ribose 1-phosphate (R01402, EC 2.4.2.28). Catalysed by 5'-methylthioadenosine phosphorylase: K0O62_04535; purine-nucleoside/S-methyl-5'-thioadenosine phosphorylase / adenosine deaminase: pgeF.
Cobalt-sirohydrochlorin <=> Cobalt-factor III. Cobalt-sirohydrochlorin + S-Adenosyl-L-methionine <=> Cobalt-factor III + S-Adenosyl-L-homocysteine (R05808, EC 2.1.1.151). Catalysed by precorrin-2 C20-methyltransferase / precorrin-3B C17-methyltransferase: K0O62_14580.
Cobalt-precorrin 4 <=> Cobalt-precorrin 5A. Cobalt-precorrin 4 + S-Adenosyl-L-methionine <=> Cobalt-precorrin 5A + S-Adenosyl-L-homocysteine (R05810, EC 2.1.1.271). Catalysed by precorrin-4/cobalt-precorrin-4 C11-methyltransferase: cobM.
Cobalt-precorrin 6 <=> Cobalt-dihydro-precorrin 6. Cobalt-precorrin 6 + NADH + H+ <=> Cobalt-dihydro-precorrin 6 + NAD+ (R05812, EC 1.3.1.106). Catalysed by precorrin-6A/cobalt-precorrin-6A reductase: K0O62_14565.
Cobalt-dihydro-precorrin 6 <=> Cobalt-precorrin 7. Cobalt-dihydro-precorrin 6 + S-Adenosyl-L-methionine <=> Cobalt-precorrin 7 + S-Adenosyl-L-homocysteine + CO2 (R07774, EC 2.1.1.196). Catalysed by precorrin-6B C5,15-methyltransferase / cobalt-precorrin-6B C5,C15-methyltransferase: cbiE.
Cobalt-precorrin 7 <=> Cobalt-precorrin 8. Cobalt-precorrin 7 + S-Adenosyl-L-methionine <=> Cobalt-precorrin 8 + S-Adenosyl-L-homocysteine (R07775, EC 2.1.1.289). Catalysed by precorrin-6B C5,15-methyltransferase / cobalt-precorrin-6B C5,C15-methyltransferase: cbiE.
Cobalt-precorrin 8 <=> Cobyrinate (R05814, EC 5.4.99.60). Catalysed by precorrin-8X/cobalt-precorrin-8 methylmutase: K0O62_14585.
Cobyrinate <=> Cob(II)yrinate a,c diamide. Cobyrinate + 2 L-Glutamine + 2 ATP + 2 H2O <=> Cob(II)yrinate a,c diamide + 2 L-Glutamate + 2 ADP + 2 Orthophosphate (R05815, EC 6.3.5.11). Catalysed by cobyrinic acid a,c-diamide synthase: K0O62_11800.
Dolichyl phosphate D-mannose + [Protein]-L-serine <=> (Man)1 (Ser/Thr)1. Dolichyl phosphate D-mannose + [Protein]-L-serine <=> Dolichyl phosphate + G13027 (R07620, EC 2.4.1.109). Catalysed by dolichyl-phosphate-mannose-protein mannosyltransferase: K0O62_23375.
5-Aminopentanoate <=> 5-Oxopentanoate. 5-Aminopentanoate + 2-Oxoglutarate <=> 5-Oxopentanoate + L-Glutamate (R02274, EC 2.6.1.48). Catalysed by 4-aminobutyrate aminotransferase / (S)-3-amino-2-methylpropionate transaminase / 5-aminovalerate transaminase: gabT.
5-Oxopentanoate <=> Glutarate. 5-Oxopentanoate + NAD+ + H2O <=> Glutarate + NADH + H+ (R02401, EC 1.2.1.20). Catalysed by succinate-semialdehyde dehydrogenase / glutarate-semialdehyde dehydrogenase: K0O62_00570, K0O62_02290, K0O62_08630, K0O62_23710.
L-2-Aminoadipate 6-semialdehyde <=> L-2-Aminoadipate (R13037). Catalysed by L-aminoadipate-semialdehyde dehydrogenase: K0O62_07655.
D-Glycerate <=> 2-Phospho-D-glycerate. D-Glycerate + ATP <=> 2-Phospho-D-glycerate + ADP (R08572, EC 2.7.1.165). Catalysed by glycerate 2-kinase: K0O62_13150, K0O62_17890; glycerate 2-kinase: K0O62_08650.
2-Phosphoglycolate <=> Glycolate. 2-Phosphoglycolate + H2O <=> Glycolate + Orthophosphate (R01334, EC 3.1.3.18). Catalysed by phosphoglycolate phosphatase: K0O62_18145.
Glycolate + Oxygen <=> Glyoxylate + Hydrogen peroxide (R00475, EC 1.1.3.15). Catalysed by glycolate dehydrogenase FAD-linked subunit: K0O62_21540.
